One subsystem of bin48.fa_assembly.RAST.mdl (vicru93/Community-scale-metabolic-modelling-in-AD), a genome-scale metabolic model of an organism or community that the file does not name: 11 reactions and 14 genes.
The model file names no subsystems; reactions are grouped by the subsystem or pathway that their identifiers have in BiGG, VMH, KEGG or MetaCyc, so a group may be only a fragment of its pathway.

reaction | equation | compartment | EC | gene rule | PMID
ATP:pantothenate 4'-phosphotransferase | ATP + PAN => ADP + H+ + 4-phosphopantothenate | cytosol | 2.7.1.33 | bin48.fa_assembly.RAST.CDS.1387 and bin48.fa_assembly.RAST.CDS.1387_mRNA | -
ATP:pantothenate 4'-phosphotransferase | ATP + N-Pantothenoylcysteine => ADP + H+ + (R)-4'-Phosphopantothenoyl-L-cysteine | cytosol | 2.7.1.33 | bin48.fa_assembly.RAST.CDS.1387 and bin48.fa_assembly.RAST.CDS.1387_mRNA | -
(R)-Pantoate:NADP+ 2-oxidoreductase | NADP + Pantoate <=> NADPH + H+ + 2-Dehydropantoate | cytosol | 1.1.1.169 | bin48.fa_assembly.RAST.CDS.41 and bin48.fa_assembly.RAST.CDS.41_mRNA | -
5,10-Methylenetetrahydrofolate:3-methyl-2-oxobutanoate hydroxymethyltransferase | H2O + 3-Methyl-2-oxobutanoate + 5-10-Methylenetetrahydrofolate <=> Tetrahydrofolate + 2-Dehydropantoate | cytosol | 2.1.2.11 | bin48.fa_assembly.RAST.CDS.1207 and bin48.fa_assembly.RAST.CDS.1207_mRNA | -
ATP:pantothenate 4'-phosphotransferase | ATP + Pantetheine => ADP + H+ + Phosphopantetheine | cytosol | 2.7.1.33, 2.7.1.34 | bin48.fa_assembly.RAST.CDS.1387 and bin48.fa_assembly.RAST.CDS.1387_mRNA | -
ATP:pantetheine-4'-phosphate adenylyltransferase | ATP + Phosphopantetheine => PPi + Dephospho-CoA | cytosol | 2.7.7.3 | bin48.fa_assembly.RAST.CDS.1839_mRNA and bin48.fa_assembly.RAST.CDS.1839 | -
ATP:dephospho-CoA 3'-phosphotransferase | ATP + Dephospho-CoA => ADP + CoA + H+ | cytosol | 2.7.1.24 | bin48.fa_assembly.RAST.CDS.2458_mRNA and bin48.fa_assembly.RAST.CDS.2458 | -
2,3-Dihydroxy-3-methylbutanoate:NADP+ oxidoreductase (isomerizing) | NADPH + H+ + ALCTT <=> NADP + 2,3-Dihydroxy-isovalerate | cytosol | 1.1.1.86 | bin48.fa_assembly.RAST.CDS.41 and bin48.fa_assembly.RAST.CDS.41_mRNA | -
2,3-Dihydroxy-3-methylbutanoate hydro-lyase | 2,3-Dihydroxy-isovalerate => H2O + 3-Methyl-2-oxobutanoate | cytosol | 4.2.1.9 | bin48.fa_assembly.RAST.CDS.1223_mRNA and bin48.fa_assembly.RAST.CDS.1223 | -
[Acyl-carrier-protein] 4'-pantetheine-phosphohydrolase | H2O + ACP => 2 H+ + Phosphopantetheine + apo-ACP | cytosol | 3.1.4.14 | bin48.fa_assembly.RAST.CDS.226_mRNA and bin48.fa_assembly.RAST.CDS.226 | -
CoA:apo-[acyl-carrier-protein] pantetheinephosphotransferase | CoA + apo-ACP => Adenosine 3-5-bisphosphate + ACP | cytosol | 2.7.8.7, 2.7.8.- | - | -

Genes: bin48.fa_assembly.RAST.CDS.1223_mRNA, bin48.fa_assembly.RAST.CDS.1223, bin48.fa_assembly.RAST.CDS.2458_mRNA, bin48.fa_assembly.RAST.CDS.2458, bin48.fa_assembly.RAST.CDS.1839_mRNA, bin48.fa_assembly.RAST.CDS.1839, bin48.fa_assembly.RAST.CDS.226_mRNA, bin48.fa_assembly.RAST.CDS.226, bin48.fa_assembly.RAST.CDS.1387, bin48.fa_assembly.RAST.CDS.1387_mRNA, bin48.fa_assembly.RAST.CDS.41, bin48.fa_assembly.RAST.CDS.41_mRNA, bin48.fa_assembly.RAST.CDS.1207, bin48.fa_assembly.RAST.CDS.1207_mRNA

Subsystem: Pantothenate and CoA biosynthesis